Reactions with no subsystem in Neisseria meningitidis MC58 (part 2 of 2)
Subsystem of Neisseria meningitidis MC58 (ModelSEED/ProjectNotebooks), a genome-scale metabolic model of Neisseria meningitidis MC58. It holds 348 reactions and 187 genes.

165. 7-methyl-octanoyl-ACP:malonyl-[acyl-carrier-protein] C-acyltransferase (decarboxylating), EC 2.3.1.0
   7-methyl-octanoyl-ACP + Malonyl-acyl-carrierprotein- + H+ -> 9-methyl-3-oxo-decanoyl-ACP + ACP + CO2  (cytosol)
   Genes: peg_210 and peg_1844

166. 9-methyl-3-oxo-decanoyl-ACP:NADP+ oxidoreductase, EC 1.1.1.0
   9-methyl-3-oxo-decanoyl-ACP + NADPH + H+ <-> NADP + 9-methyl-3-hydroxy-decanoyl-ACP  (cytosol)
   Genes: peg_1849

167. 9-methyl-3-hydroxy-decanoyl-ACP hydro-lyase, EC 4.2.1.0
   9-methyl-3-hydroxy-decanoyl-ACP <-> H2O + 9-methyl-trans-dec-2-enoyl-ACP  (cytosol)
   Genes: peg_171

168. 9-methyl-trans-dec-2-enoyl-ACP:NAD+ oxidoreductase (A-specific), EC 1.3.1.0
   9-methyl-trans-dec-2-enoyl-ACP + NADH + H+ -> 9-methyl-decanoyl-ACP + NAD  (cytosol)
   Genes: peg_319

169. 9-methyl-decanoyl-ACP:malonyl-[acyl-carrier-protein] C-acyltransferase (decarboxylating), EC 2.3.1.0
   Malonyl-acyl-carrierprotein- + 9-methyl-decanoyl-ACP + H+ -> 11-methyl-3-oxo-dodecanoyl-ACP + ACP + CO2  (cytosol)
   Genes: peg_210 and peg_1844

170. 11-methyl-3-oxo-dodecanoyl-ACP:NADP+ oxidoreductase, EC 1.1.1.0
   11-methyl-3-oxo-dodecanoyl-ACP + NADPH + H+ <-> NADP + 11-methyl-3-hydroxy-dodecanoyl-ACP  (cytosol)
   Genes: peg_1849

171. 11-methyl-3-hydroxy-dodecanoyl-ACP hydro-lyase, EC 4.2.1.0
   11-methyl-3-hydroxy-dodecanoyl-ACP <-> 11-methyl-trans-dodec-2-enoyl-ACP + H2O  (cytosol)
   Genes: peg_171

172. 11-methyl-trans-dodec-2-enoyl-ACP:NAD+ oxidoreductase (A-specific), EC 1.3.1.0
   11-methyl-trans-dodec-2-enoyl-ACP + NADH + H+ -> 11-methyl-dodecanoyl-ACP + NAD  (cytosol)
   Genes: peg_319

173. 11-methyl-dodecanoyl-ACP:malonyl-[acyl-carrier-protein] C-acyltransferase (decarboxylating), EC 2.3.1.0
   Malonyl-acyl-carrierprotein- + 11-methyl-dodecanoyl-ACP + H+ -> ACP + CO2 + 13-methyl-3-oxo-tetra-decanoyl-ACP  (cytosol)
   Genes: peg_210 and peg_1844

174. 13-methyl-3-oxo-tetra-decanoyl-ACP:NADP+ oxidoreductase, EC 1.1.1.0
   NADPH + 13-methyl-3-oxo-tetra-decanoyl-ACP + H+ <-> NADP + 13-methyl-3-hydroxy-tetra-decanoyl-ACP  (cytosol)
   Genes: peg_1849

175. 13-methyl-3-hydroxy-tetra-decanoyl-ACP hydro-lyase, EC 4.2.1.0
   13-methyl-3-hydroxy-tetra-decanoyl-ACP <-> H2O + 13-methyl-trans-tetra-dec-2-enoyl-ACP  (cytosol)
   Genes: peg_171

176. 13-methyl-trans-tetra-dec-2-enoyl-ACP:NAD+ oxidoreductase (A-specific), EC 1.3.1.0
   13-methyl-trans-tetra-dec-2-enoyl-ACP + NADH + H+ -> NAD + 13-methyl-tetra-decanoyl-ACP  (cytosol)
   Genes: peg_319

177. 13-methyl-tetra-decanoyl-ACP:malonyl-[acyl-carrier-protein] C-acyltransferase (decarboxylating), EC 2.3.1.0
   Malonyl-acyl-carrierprotein- + H+ + 13-methyl-tetra-decanoyl-ACP -> 15-methyl-3-oxo-hexa-decanoyl-ACP + ACP + CO2  (cytosol)
   Genes: peg_210 and peg_1844

178. 15-methyl-3-oxo-hexa-decanoyl-ACP:NADP+ oxidoreductase, EC 1.1.1.0
   15-methyl-3-oxo-hexa-decanoyl-ACP + NADPH + H+ <-> 15-methyl-3-hydroxy-hexa-decanoyl-ACP + NADP  (cytosol)
   Genes: peg_1849

179. 15-methyl-3-hydroxy-hexa-decanoyl-ACP hydro-lyase, EC 4.2.1.0
   15-methyl-3-hydroxy-hexa-decanoyl-ACP <-> H2O + 15-methyl-trans-hexa-dec-2-enoyl-ACP  (cytosol)
   Genes: peg_171

180. 15-methyl-trans-hexa-dec-2-enoyl-ACP:NAD+ oxidoreductase (A-specific), EC 1.3.1.0
   NADH + 15-methyl-trans-hexa-dec-2-enoyl-ACP + H+ -> 15-methyl-hexa-decanoyl-ACP + NAD  (cytosol)
   Genes: peg_319

181. 4-methyl-3-oxo-hexanoyl-ACP:NADP+ oxidoreductase, EC 1.1.1.0
   4-methyl-3-oxo-hexanoyl-ACP + NADPH + H+ <-> 4-methyl-3-hydroxy-hexanoyl-ACP + NADP  (cytosol)
   Genes: peg_1849

182. 4-methyl-3-hydroxy-hexanoyl-ACP hydro-lyase, EC 4.2.1.0
   4-methyl-3-hydroxy-hexanoyl-ACP <-> H2O + 4-methyl-trans-hex-2-enoyl-ACP  (cytosol)
   Genes: peg_171

183. 4-methyl-trans-hex-2-enoyl-ACP:NAD+ oxidoreductase (A-specific), EC 1.3.1.0
   NADH + 4-methyl-trans-hex-2-enoyl-ACP + H+ -> 4-methyl-hexanoyl-ACP + NAD  (cytosol)
   Genes: peg_319

184. 4-methyl-hexanoyl-ACP:malonyl-[acyl-carrier-protein] C-acyltransferase (decarboxylating), EC 2.3.1.0
   4-methyl-hexanoyl-ACP + Malonyl-acyl-carrierprotein- + H+ -> ACP + CO2 + 6-methyl-3-oxo-octanoyl-ACP  (cytosol)
   Genes: peg_210 and peg_1844

185. 6-methyl-3-oxo-octanoyl-ACP:NADP+ oxidoreductase, EC 1.1.1.0
   NADPH + 6-methyl-3-oxo-octanoyl-ACP + H+ <-> 6-methyl-3-hydroxy-octanoyl-ACP + NADP  (cytosol)
   Genes: peg_1849

186. 6-methyl-3-hydroxy-octanoyl-ACP hydro-lyase, EC 4.2.1.0
   6-methyl-3-hydroxy-octanoyl-ACP <-> H2O + 6-methyl-trans-oct-2-enoyl-ACP  (cytosol)
   Genes: peg_171

187. 6-methyl-trans-oct-2-enoyl-ACP:NAD+ oxidoreductase (A-specific), EC 1.3.1.0
   6-methyl-trans-oct-2-enoyl-ACP + NADH + H+ -> 6-methyl-octanoyl-ACP + NAD  (cytosol)
   Genes: peg_319

188. 6-methyl-octanoyl-ACP:malonyl-[acyl-carrier-protein] C-acyltransferase (decarboxylating), EC 2.3.1.0
   6-methyl-octanoyl-ACP + Malonyl-acyl-carrierprotein- + H+ -> 8-methyl-3-oxo-decanoyl-ACP + ACP + CO2  (cytosol)
   Genes: peg_210 and peg_1844

189. 8-methyl-3-oxo-decanoyl-ACP:NADP+ oxidoreductase, EC 1.1.1.0
   8-methyl-3-oxo-decanoyl-ACP + NADPH + H+ <-> 8-methyl-3-hydroxy-decanoyl-ACP + NADP  (cytosol)
   Genes: peg_1849

190. 8-methyl-3-hydroxy-decanoyl-ACP hydro-lyase, EC 4.2.1.0
   8-methyl-3-hydroxy-decanoyl-ACP <-> H2O + 8-methyl-trans-dec-2-enoyl-ACP  (cytosol)
   Genes: peg_171

191. 8-methyl-trans-dec-2-enoyl-ACP:NAD+ oxidoreductase (A-specific), EC 1.3.1.0
   NADH + 8-methyl-trans-dec-2-enoyl-ACP + H+ -> 8-methyl-decanoyl-ACP + NAD  (cytosol)
   Genes: peg_319

192. 8-methyl-decanoyl-ACP:malonyl-[acyl-carrier-protein] C-acyltransferase (decarboxylating), EC 2.3.1.0
   Malonyl-acyl-carrierprotein- + 8-methyl-decanoyl-ACP + H+ -> 10-methyl-3-oxo-dodecanoyl-ACP + ACP + CO2  (cytosol)
   Genes: peg_210 and peg_1844

193. 10-methyl-3-oxo-dodecanoyl-ACP:NADP+ oxidoreductase, EC 1.1.1.0
   10-methyl-3-oxo-dodecanoyl-ACP + NADPH + H+ <-> 10-methyl-3-hydroxy-dodecanoyl-ACP + NADP  (cytosol)
   Genes: peg_1849

194. 10-methyl-3-hydroxy-dodecanoyl-ACP hydro-lyase, EC 4.2.1.0
   10-methyl-3-hydroxy-dodecanoyl-ACP <-> H2O + 10-methyl-trans-dodec-2-enoyl-ACP  (cytosol)
   Genes: peg_171

195. 10-methyl-trans-dodec-2-enoyl-ACP:NAD+ oxidoreductase (A-specific), EC 1.3.1.0
   NADH + H+ + 10-methyl-trans-dodec-2-enoyl-ACP -> 10-methyl-dodecanoyl-ACP + NAD  (cytosol)
   Genes: peg_319

196. 10-methyl-dodecanoyl-ACP:malonyl-[acyl-carrier-protein] C-acyltransferase (decarboxylating), EC 2.3.1.0
   Malonyl-acyl-carrierprotein- + 10-methyl-dodecanoyl-ACP + H+ -> 12-methyl-3-oxo-tetra-decanoyl-ACP + ACP + CO2  (cytosol)
   Genes: peg_210 and peg_1844

197. 12-methyl-3-oxo-tetra-decanoyl-ACP:NADP+ oxidoreductase, EC 1.1.1.0
   12-methyl-3-oxo-tetra-decanoyl-ACP + NADPH + H+ <-> 12-methyl-3-hydroxy-tetra-decanoyl-ACP + NADP  (cytosol)
   Genes: peg_1849

198. 12-methyl-3-hydroxy-tetra-decanoyl-ACP hydro-lyase, EC 4.2.1.0
   12-methyl-3-hydroxy-tetra-decanoyl-ACP <-> H2O + 12-methyl-trans-tetra-dec-2-enoyl-ACP  (cytosol)
   Genes: peg_171

199. 12-methyl-trans-tetra-dec-2-enoyl-ACP:NAD+ oxidoreductase (A-specific), EC 1.3.1.0
   NADH + H+ + 12-methyl-trans-tetra-dec-2-enoyl-ACP -> 12-methyl-tetra-decanoyl-ACP + NAD  (cytosol)
   Genes: peg_319

200. 12-methyl-tetra-decanoyl-ACP:malonyl-[acyl-carrier-protein] C-acyltransferase (decarboxylating), EC 2.3.1.0
   Malonyl-acyl-carrierprotein- + 12-methyl-tetra-decanoyl-ACP + H+ -> ACP + CO2 + 14-methyl-3-oxo-hexa-decanoyl-ACP  (cytosol)
   Genes: peg_210 and peg_1844

201. 14-methyl-3-oxo-hexa-decanoyl-ACP:NADP+ oxidoreductase, EC 1.1.1.0
   NADPH + H+ + 14-methyl-3-oxo-hexa-decanoyl-ACP <-> 14-methyl-3-hydroxy-hexa-decanoyl-ACP + NADP  (cytosol)
   Genes: peg_1849

202. 14-methyl-3-hydroxy-hexa-decanoyl-ACP hydro-lyase, EC 4.2.1.0
   14-methyl-3-hydroxy-hexa-decanoyl-ACP <-> 14-methyl-trans-hexa-dec-2-enoyl-ACP + H2O  (cytosol)
   Genes: peg_171

203. 14-methyl-trans-hexa-dec-2-enoyl-ACP:NAD+ oxidoreductase (A-specific), EC 1.3.1.0
   14-methyl-trans-hexa-dec-2-enoyl-ACP + NADH + H+ -> 14-methyl-hexa-decanoyl-ACP + NAD  (cytosol)
   Genes: peg_319

204. CDP-diacylglycerol synthetase (n-C16:1), EC 2.7.7.41
   1,2-dihexadec-9-enoyl-sn-glycerol 3-phosphate + CTP <-> PPi + CDP-1,2-dihexadec-9-enoylglycerol  (cytosol)
   Genes: peg_177

205. Phosphatidylglycerol synthase (n-C16:1), EC 2.7.8.5
   Glycerol-3-phosphate + CDP-1,2-dihexadec-9-enoylglycerol <-> CMP + Phosphatidylglycerophosphate dihexadec-9-enoyl  (cytosol)
   Genes: peg_1528

206. phosphatidylglycerol phosphate phosphatase (n-C16:1), EC 3.1.3.27
   H2O + Phosphatidylglycerophosphate dihexadec-9-enoyl -> Phosphatidylglycerol dihexadec-9-enoyl + Phosphate + H+  (cytosol)
   Genes: peg_369

207. Phosphatidylserine syntase (n-C16:1), EC 2.7.8.8
   L-Serine + CDP-1,2-dihexadec-9-enoylglycerol -> phosphatidylserine dihexadec-9-enoyl + CMP + H+  (cytosol)
   Genes: peg_1271

208. Phosphatidylserine decarboxylase (n-C16:1), EC 4.1.1.65
   phosphatidylserine dihexadec-9-enoyl + 2 H+ <-> CO2 + phosphatidylethanolamine dihexadec-9enoyl  (cytosol)
   Genes: peg_935

209. diacylglycerol kinase (n-C16:0), EC 2.7.1.107
   ATP + 1,2-Diacyl-sn-glycerol dihexadecanoyl <-> 1,2-dihexadecanoyl-sn-glycerol 3-phosphate + ADP  (cytosol)
   Genes: peg_1499

210. Phospholipase A1 (phosphatidate, n-C16:0) (periplasm), EC 3.1.1.32
   1,2-dihexadecanoyl-sn-glycerol 3-phosphate + H2O <-> 2-hexadecanoyl-sn-glycerol 3-phosphate + H+ + Palmitate  (cytosol)
   Genes: peg_445

211. Phospholipase A2 (phosphatidate, n-C16:0) (periplasm), EC 3.1.1.4
   1,2-dihexadecanoyl-sn-glycerol 3-phosphate + H2O <-> H+ + Palmitate + 1-hexadecanoyl-sn-glycerol 3-phosphate  (cytosol)
   Genes: peg_445

212. Phospholipase A2 (phosphatidylethanolamine, n-C16:0) (periplasm), EC 3.1.1.4
   H2O + phosphatidylethanolamine dihexadecanoyl <-> 1-Acyl-sn-glycero-3-phosphoethanolamine hexadecanoyl + H+ + Palmitate  (cytosol)
   Genes: peg_445

213. Phospholipase A1 (phosphatidylethanolamine, n-C16:0) (periplasm), EC 3.1.1.32
   H2O + phosphatidylethanolamine dihexadecanoyl <-> 2-Acyl-sn-glycero-3-phosphoethanolamine (n-C16:0) + H+ + Palmitate  (cytosol)
   Genes: peg_445

214. Phospholipase A1 (phosphatidylglycerol, n-C16:0) (periplasm), EC 3.1.1.32
   H2O + Phosphatidylglycerol dihexadecanoyl <-> H+ + Palmitate + 2-Acyl-sn-glycero-3-phosphoglycerol hexadecanoyl  (cytosol)
   Genes: peg_445

215. Phospholipase A2 (phosphatidylglycerol, n-C16:0) (periplasm), EC 3.1.1.4
   H2O + Phosphatidylglycerol dihexadecanoyl <-> 1-Acyl-sn-glycero-3-phosphoglycerol hexadecanoyl + H+ + Palmitate  (cytosol)
   Genes: peg_445

216. 1-hexadecanoyl-sn-glycerol 3-phosphate O-acyltransferase (n-C16:0), EC 2.3.1.51
   Palmitoyl-ACP + 1-hexadecanoyl-sn-glycerol 3-phosphate -> 1,2-dihexadecanoyl-sn-glycerol 3-phosphate + ACP  (cytosol)
   Genes: peg_1959

217. CDP-diacylglycerol synthetase (n-C16:0), EC 2.7.7.41
   1,2-dihexadecanoyl-sn-glycerol 3-phosphate + CTP <-> CDP-1,2-dihexadecanoylglycerol + PPi  (cytosol)
   Genes: peg_177

218. Phosphatidylglycerol synthase (n-C16:0), EC 2.7.8.5
   Glycerol-3-phosphate + CDP-1,2-dihexadecanoylglycerol <-> Phosphatidylglycerophosphate dihexadecanoyl + CMP  (cytosol)
   Genes: peg_1528

219. phosphatidylglycerol phosphate phosphatase (n-C16:0), EC 3.1.3.27
   H2O + Phosphatidylglycerophosphate dihexadecanoyl -> Phosphate + Phosphatidylglycerol dihexadecanoyl + H+  (cytosol)
   Genes: peg_369

220. Phosphatidylserine syntase (n-C16:0), EC 2.7.8.8
   L-Serine + CDP-1,2-dihexadecanoylglycerol -> CMP + phosphatidylserine dihexadecanoyl + H+  (cytosol)
   Genes: peg_1271

221. Phosphatidylserine decarboxylase (n-C16:0), EC 4.1.1.65
   phosphatidylserine dihexadecanoyl + 2 H+ <-> CO2 + phosphatidylethanolamine dihexadecanoyl  (cytosol)
   Genes: peg_935

222. palmitoyl-1-acylglycerol-3-phosphate O-acyltransferase, EC 2.3.1.51
   Palmitoyl-CoA + 1-hexadecanoyl-sn-glycerol 3-phosphate -> 1,2-dihexadecanoyl-sn-glycerol 3-phosphate + CoA  (cytosol)
   Genes: peg_1959

223. rxn00574
   Nitrate + 2 H+ -> H2O + Nitrite  (cytosol)
   Genes: none (spontaneous)

224. succinate dehyrdogenase
   FADH2 + Ubiquinone-8 -> FAD + Ubiquinol-8  (cytosol)
   Genes: peg_921 and peg_922 and peg_923 and peg_920

225. diacylglycerol kinase (n-C12:0), EC 2.7.1.107
   ATP + 1,2-Diacyl-sn-glycerol didodecanoyl <-> 1,2-didodecanoyl-sn-glycerol 3-phosphate + ADP  (cytosol)
   Genes: peg_1499

226. Phospholipase A1 (phosphatidate, n-C12:0) (periplasm), EC 3.1.1.32
   1,2-didodecanoyl-sn-glycerol 3-phosphate + H2O <-> ddca + 2-dodecanoyl-sn-glycerol 3-phosphate + H+  (cytosol)
   Genes: peg_445

227. Phospholipase A1 (phosphatidylethanolamine, n-C12:0) (periplasm), EC 3.1.1.32
   H2O + phosphatidylethanolamine didodecanoyl <-> ddca + 2-Acyl-sn-glycero-3-phosphoethanolamine dodecanoyl + H+  (cytosol)
   Genes: peg_445

228. Phospholipase A2 (phosphatidate, n-C12:0) (periplasm), EC 3.1.1.4
   1,2-didodecanoyl-sn-glycerol 3-phosphate + H2O <-> 1-dodecanoyl-sn-glycerol 3-phosphate + ddca + H+  (cytosol)
   Genes: peg_445

229. Phospholipase A2 (phosphatidylethanolamine, n-C12:0) (periplasm), EC 3.1.1.4
   H2O + phosphatidylethanolamine didodecanoyl <-> ddca + 1-Acyl-sn-glycero-3-phosphoethanolamine dodecanoyl + H+  (cytosol)
   Genes: peg_445

230. Phospholipase A1 (phosphatidylglycerol, n-C12:0) (periplasm), EC 3.1.1.32
   Phosphatidylglycerol didodecanoyl + H2O <-> 2-Acyl-sn-glycero-3-phosphoglycerol dodecanoyl + ddca + H+  (cytosol)
   Genes: peg_445

231. Phospholipase A2 (phosphatidylglycerol, n-C12:0) (periplasm), EC 3.1.1.4
   Phosphatidylglycerol didodecanoyl + H2O <-> ddca + H+ + 1-Acyl-sn-glycero-3-phosphoglycerol dodecanoyl  (cytosol)
   Genes: peg_445

232. 1-tetradecanoyl-sn-glycerol 3-phosphate O-acyltransferase (n-C12:0), EC 2.3.1.51
   1-dodecanoyl-sn-glycerol 3-phosphate + Dodecanoyl-ACP -> 1,2-didodecanoyl-sn-glycerol 3-phosphate + ACP  (cytosol)
   Genes: peg_1959

233. CDP-diacylglycerol synthetase (n-C12:0), EC 2.7.7.41
   1,2-didodecanoyl-sn-glycerol 3-phosphate + CTP <-> CDP-1,2-didodecanoylglycerol + PPi  (cytosol)
   Genes: peg_177

234. Phosphatidylglycerol synthase (n-C12:0), EC 2.7.8.5
   Glycerol-3-phosphate + CDP-1,2-didodecanoylglycerol <-> CMP + Phosphatidylglycerophosphate didodecanoyl  (cytosol)
   Genes: peg_1528

235. phosphatidylglycerol phosphate phosphatase (n-C14:0), EC 3.1.3.27
   H2O + Phosphatidylglycerophosphate didodecanoyl -> Phosphatidylglycerol didodecanoyl + Phosphate + H+  (cytosol)
   Genes: peg_369

236. Phosphatidylserine syntase (n-C12:0), EC 2.7.8.8
   L-Serine + CDP-1,2-didodecanoylglycerol -> phosphatidylserine didodecanoyl + CMP + H+  (cytosol)
   Genes: peg_1271

237. Phosphatidylserine decarboxylase (n-C12:0), EC 4.1.1.65
   phosphatidylserine didodecanoyl + 2 H+ <-> CO2 + phosphatidylethanolamine didodecanoyl  (cytosol)
   Genes: peg_935

238. diacylglycerol kinase (n-C14:1), EC 2.7.1.107
   ATP + 1,2-Diacyl-sn-glycerol ditetradec-7-enoyl <-> ADP + 1,2-ditetradec-7-enoyl-sn-glycerol 3-phosphate  (cytosol)
   Genes: peg_1499

239. Phospholipase A1 (phosphatidate, n-C14:1) (periplasm), EC 3.1.1.32
   H2O + 1,2-ditetradec-7-enoyl-sn-glycerol 3-phosphate <-> tetradecenoate + 2-tetradec-7-enoyl-sn-glycerol 3-phosphate + H+  (cytosol)
   Genes: peg_445

240. Phospholipase A1 (phosphatidylethanolamine, n-C14:1) (periplasm), EC 3.1.1.32
   H2O + phosphatidylethanolamine ditetradec-7-enoyl <-> tetradecenoate + 2-Acyl-sn-glycero-3-phosphoethanolamine tetradec-7-enoyl + H+  (cytosol)
   Genes: peg_445

241. Phospholipase A2 (phosphatidate, n-C14:1) (periplasm), EC 3.1.1.4
   H2O + 1,2-ditetradec-7-enoyl-sn-glycerol 3-phosphate <-> tetradecenoate + H+ + 1-tetradec-7-enoyl-sn-glycerol 3-phosphate  (cytosol)
   Genes: peg_445

242. Phospholipase A2 (phosphatidylethanolamine, n-C14:1) (periplasm), EC 3.1.1.4
   H2O + phosphatidylethanolamine ditetradec-7-enoyl <-> tetradecenoate + 1-Acyl-sn-glycero-3-phosphoethanolamine tetradec-7-enoyl + H+  (cytosol)
   Genes: peg_445

243. Phospholipase A1 (phosphatidylglycerol, n-C14:1) (periplasm), EC 3.1.1.32
   Phosphatidylglycerol ditetradec-7-enoyl + H2O <-> tetradecenoate + 2-Acyl-sn-glycero-3-phosphoglycerol tetradec-7-enoyl + H+  (cytosol)
   Genes: peg_445

244. Phospholipase A2 (phosphatidylglycerol, n-C14:1) (periplasm), EC 3.1.1.4
   Phosphatidylglycerol ditetradec-7-enoyl + H2O <-> tetradecenoate + 1-Acyl-sn-glycero-3-phosphoglycerol tetradec-7-enoyl + H+  (cytosol)
   Genes: peg_445

245. 1-tetradec-7-enoyl-sn-glycerol 3-phosphate O-acyltransferase (n-C14:1), EC 2.3.1.51
   Tetradecenoyl-ACP + 1-tetradec-7-enoyl-sn-glycerol 3-phosphate -> ACP + 1,2-ditetradec-7-enoyl-sn-glycerol 3-phosphate  (cytosol)
   Genes: peg_1959

246. CDP-diacylglycerol synthetase (n-C14:1), EC 2.7.7.41
   1,2-ditetradec-7-enoyl-sn-glycerol 3-phosphate + CTP <-> CDP-1,2-ditetradec-7-enoylglycerol + PPi  (cytosol)
   Genes: peg_177

247. Phosphatidylglycerol synthase (n-C14:1), EC 2.7.8.5
   Glycerol-3-phosphate + CDP-1,2-ditetradec-7-enoylglycerol <-> Phosphatidylglycerophosphate ditetradec-7-enoyl + CMP  (cytosol)
   Genes: peg_1528

248. phosphatidylglycerol phosphate phosphatase (n-C14:1), EC 3.1.3.27
   Phosphatidylglycerophosphate ditetradec-7-enoyl + H2O -> Phosphatidylglycerol ditetradec-7-enoyl + Phosphate + H+  (cytosol)
   Genes: peg_369

249. Phosphatidylserine syntase (n-C14:1), EC 2.7.8.8
   L-Serine + CDP-1,2-ditetradec-7-enoylglycerol -> phosphatidylserine ditetradec-7-enoyl + CMP + H+  (cytosol)
   Genes: peg_1271

250. Phosphatidylserine decarboxylase (n-C14:1), EC 4.1.1.65
   phosphatidylserine ditetradec-7-enoyl + 2 H+ <-> CO2 + phosphatidylethanolamine ditetradec-7-enoyl  (cytosol)
   Genes: peg_935

251. D-Amino acid dehydrogenase, EC 1.4.99.1
   H2O + FAD + D-Alanine <-> FADH2 + NH3 + Pyruvate  (cytosol)
   Genes: peg_168

252. 2-Acetolactate pyruvate-lyase (carboxylating), EC 2.2.1.6
   TPP + ALCTT <-> 2-Hydroxyethyl-ThPP + Pyruvate  (cytosol)
   Genes: peg_1517 and peg_1516

253. L-Lactate dehydrogenase (ubiquinone), EC 1.1.2.3
   L-Lactate + Ubiquinone-8 <-> Ubiquinol-8 + Pyruvate  (cytosol)
   Genes: peg_1327

254. (S)-2-Aceto-2-hydroxybutanoate pyruvate-lyase (carboxylating), EC 2.2.1.6
   2-Oxobutyrate + 2-Hydroxyethyl-ThPP <-> TPP + 2-Aceto-2-hydroxybutanoate  (cytosol)
   Genes: peg_1517 and peg_1516

255. guanylate kinase (GMP:dATP)
   dATP + GMP <-> dADP + GDP  (cytosol)
   Genes: peg_1600

256. Dihydrolipoamide:NAD+ oxidoreductase, EC 1.8.1.4
   Dihydrolipoamide + NAD <-> Lipoamide + NADH + H+  (cytosol)
   Genes: peg_1297 or peg_929 or peg_919

257. 4-Hydroxy-L-glutamate:2-oxoglutarate aminotransferase, EC 2.6.1.23
   4-Hydroxy-L-glutamate + 2-Oxoglutarate <-> 4-Hydroxy-2-oxoglutarate + L-Glutamate  (cytosol)
   Genes: peg_519

258. (5-Glutamyl)-peptide:amino-acid 5-glutamyltransferase, EC 2.3.2.2
   L-Glutamate + H+ + L-3-Cyanoalanine -> gamma-Glutamyl-3-aminopropiononitrile + H2O + CO2  (cytosol)
   Genes: peg_1025

259. 10-Formyltetrahydrofolate:L-glutamate ligase (ADP-forming), EC 6.3.2.12, 6.3.2.17
   ATP + 10-Formyltetrahydrofolate + L-Glutamate -> ADP + 10-Formyl-THF-L-glutamate + Phosphate + H+  (cytosol)
   Genes: peg_669

260. Protein synthesis (B. subtilis)
   0.6114 L-Lysine + 0.4928 L-Glutamate + 0.4091 L-Serine + 0.2801 L-Asparagine + 0.2801 L-Aspartate + 0.7723 Glycine + 0.5107 L-Isoleucine + 0.1546 L-Histidine + 0.1028 L-Tryptophan + 0.4928 L-Glutamine + 0.1073 L-Cysteine + 0.3526 L-Threonine + 0.3653 L-Arginine + 0.3041 L-Proline + 0.2145 L-Methionine + 0.2097 L-Tyrosine + 0.5051 L-Alanine + 0.5807 L-Valine + 0.6555 L-Leucine + 0.3329 L-Phenylalanine <-> Protein  (cytosol)
   Genes: peg_122 or peg_166 or peg_123 or peg_1884 or peg_120 or peg_129 or peg_444 or peg_3 or peg_567 or peg_128 or peg_447 or peg_1839 or peg_1832 or peg_2006 or peg_1878 or peg_132 or peg_1274 or peg_1273 or peg_134 or peg_135 or peg_696 or peg_1310 or peg_570 or peg_1276 or peg_136 or peg_137 or peg_698 or peg_138 or peg_699 or peg_139 or peg_1622 or peg_1826 or peg_1308 or peg_1307 or peg_143 or peg_2155 or peg_144 or peg_145 or peg_146 or peg_140 or peg_2158 or peg_141 or peg_1860 or peg_1981 or peg_142 or peg_1980 or peg_305 or peg_307 or peg_308 or peg_704 or peg_103 or peg_147 or peg_587 or peg_148 or peg_149 or peg_304 or peg_700 or peg_1414 or peg_1535 or peg_1858 or peg_2023 or peg_1371 or peg_150 or peg_30 or peg_151 or peg_152 or peg_153 or peg_1292 or peg_829 or peg_1448 or peg_1766 or peg_1764

261. aminopeptidase
   H2O + ala-L-glu-L <-> L-Glutamate + L-Alanine  (cytosol)
   Genes: peg_1362 or peg_2015

262. aminopeptidase
   gly-glu-L + H2O <-> L-Glutamate + Glycine  (cytosol)
   Genes: peg_1362 or peg_2015

263. aminopeptidase, EC 3.4.13.18
   L-alanylglycine + H2O <-> L-Alanine + Glycine  (cytosol)
   Genes: peg_1362 or peg_2015

264. aminopeptidase
   H2O + gly-asn-L <-> L-Asparagine + Glycine  (cytosol)
   Genes: peg_1362 or peg_2015

265. aminopeptidase, EC 3.4.13.18
   H2O + Gly-Gln <-> L-Glutamine + Glycine  (cytosol)
   Genes: peg_1362 or peg_2015

266. Gly-Leu aminopeptidase, EC 3.4.11.2
   Gly-Leu + H2O <-> Glycine + L-Leucine  (cytosol)
   Genes: peg_1362 or peg_2015

267. Gly-Phe aminopeptidase, EC 3.4.11.2
   H2O + Gly-Phe <-> Glycine + L-Phenylalanine  (cytosol)
   Genes: peg_1362 or peg_2015

268. Gly-Try aminopeptidase, EC 3.4.11.2
   H2O + Gly-Tyr <-> L-Tyrosine + Glycine  (cytosol)
   Genes: peg_1362 or peg_2015

269. Gly-Cys aminopeptidase, EC 3.4.11.2
   H2O + Gly-Cys <-> L-Cysteine + Glycine  (cytosol)
   Genes: peg_1362 or peg_2015

270. aminopeptidase, EC 3.4.13.18
   gly-asp-L + H2O <-> L-Aspartate + Glycine  (cytosol)
   Genes: peg_1362 or peg_2015

271. aminopeptidase, EC 3.4.13.18
   H2O + Gly-Met <-> L-Methionine + Glycine  (cytosol)
   Genes: peg_1362 or peg_2015

272. aminopeptidase
   met-L-ala-L + H2O + H+ <-> L-Methionine + L-Alanine  (cytosol)
   Genes: peg_1362 or peg_2015

273. aminopeptidase, EC 3.4.13.18
   Ala-His + H2O <-> L-Alanine + L-Histidine  (cytosol)
   Genes: peg_1362 or peg_2015

274. aminopeptidase, EC 3.4.13.18
   Ala-Leu + H2O <-> L-Alanine + L-Leucine  (cytosol)
   Genes: peg_1362 or peg_2015

275. aminopeptidase
   ala-L-Thr-L + H2O <-> L-Threonine + L-Alanine  (cytosol)
   Genes: peg_1362 or peg_2015

276. aminopeptidase, EC 3.4.13.18
   H2O + Ala-Gln <-> L-Glutamine + L-Alanine  (cytosol)
   Genes: peg_1362 or peg_2015

277. aminopeptidase, EC 3.4.13.18
   H2O + ala-L-asp-L <-> L-Aspartate + L-Alanine  (cytosol)
   Genes: peg_1362 or peg_2015

278. thiazole phosphate synthesis
   L-Cysteine + ATP + L-Tyrosine + 1-deoxy-D-xylulose5-phosphate -> 4-Hydroxy-benzylalcohol + 4-Methyl-5--2-phosphoethyl-thiazole + H2O + CO2 + L-Alanine + PPi + AMP  (cytosol)
   Genes: peg_1994 and peg_1995 and peg_1329

279. cysteine synthase (Thiosulfate), EC 2.5.1.47, 2.5.1.49
   H2S2O3 + trdrd + O-Acetyl-L-serine <-> L-Cysteine + trdox + Sulfite + Acetate  (cytosol)
   Genes: peg_739

280. PPTT, EC 2.5.1.-, 2.5.1.33
   pendp + Isopentenyldiphosphate -> all-trans-Hexaprenyl diphosphate + PPi  (cytosol)
   Genes: peg_309 or peg_251

281. trans-hexaprenyltranstransferase, EC 2.5.1.-, 2.5.1.30
   all-trans-Hexaprenyl diphosphate + Isopentenyldiphosphate -> all-trans-Heptaprenyl diphosphate + PPi  (cytosol)
   Genes: peg_309 or peg_251

282. rxn12008, EC 2.5.1.-
   all-trans-Heptaprenyl diphosphate + Isopentenyldiphosphate -> Farnesylfarnesylgeraniol + PPi  (cytosol)
   Genes: peg_309 or peg_251

283. Undecaprenyl-diphospho-N-acetylmuramoyl-(N-acetylglucosamine)-, EC 6.3.1.2
   Undecaprenyl-diphospho-N-acetylmuramoyl-(N-acetylglucosamine)-L-alanyl-D-glutamyl-L-lysyl-D-alanyl-D-alanine + ATP + NH3 -> ADP + Phosphate + H+ + Undecaprenyl-diphospho-N-acetylmuramoyl-(N-acetylglucosamine)-L-alanyl-D-glutaminyl-L-lysyl-D-alanyl-D-alanine  (cytosol)
   Genes: peg_342

284. Undecaprenyl-diphospho-N-acetylmuramoyl-(N-acetylglucosamine)-, EC 6.3.1.2
   ATP + Undecaprenyl-diphospho-N-acetylmuramoyl--N-acetylglucosamine-L-ala-D-glu-meso-2-6-diaminopimeloyl-D-ala-D-ala + NH3 -> ADP + Phosphate + H+ + Undecaprenyl-diphospho-N-acetylmuramoyl-(N-acetylglucosamine)-L-alanyl-D-glutaminyl-meso-2,6-diaminopimeloyl-D-alanyl-D-alanine  (cytosol)
   Genes: peg_342

285. LPS heptose kinase I (LPS core synthesis)
   heptosyl-heptosyl-kdo2-lipidA + ATP <-> ADP + phospho-heptosyl-heptosyl-kdo2-lipidA  (cytosol)
   Genes: INITIAL

286. heptosyltransferase III (LPS core synthesis)
   ADP-L-glycero-D-manno-heptose + phospho-heptosyl-heptosyl-kdo2-lipidA <-> heptosyl-phospho-heptosyl-heptosyl-kdo2-lipidA + ADP  (cytosol)
   Genes: INITIAL

287. LPS heptose kinase II (LPS core synthesis)
   heptosyl-phospho-heptosyl-heptosyl-kdo2-lipidA + ATP <-> phospho-heptosyl-phospho-heptosyl-heptosyl-kdo2-lipidA + ADP  (cytosol)
   Genes: INITIAL

288. 3-deoxy-D-manno-octulosonic acid transferase III (LPS core biosynthesis)
   phospho-heptosyl-phospho-heptosyl-heptosyl-kdo2-lipidA + CMP-KDO <-> kdo-phospho-heptosyl-phospho-heptosyl-heptosyl-kdo2-lipidA + CMP  (cytosol)
   Genes: INITIAL

289. rhamnosyltransferase I (LPS core biosynthesis)
   kdo-phospho-heptosyl-phospho-heptosyl-heptosyl-kdo2-lipidA + dTDP-rhamnose <-> dTDP + inner core oligosaccharide lipid A  (cytosol)
   Genes: INITIAL

290. NAD kinase (dTTP), EC 2.7.1.23
   TTP + NAD <-> dTDP + NADP  (cytosol)
   Genes: peg_783

291. glucosyltransferase I (LPS core synthesis)
   UDP-glucose + inner core oligosaccharide lipid A <-> UDP + glucosyl-inner core oligosaccharide lipid A  (cytosol)
   Genes: INITIAL

292. galactosyltransferase I (LPS core synthesis)
   UDP-glucose + glucosyl-inner core oligosaccharide lipid A <-> UDP + galactosyl-glucosyl-inner core oligosaccharide lipid A  (cytosol)
   Genes: INITIAL

293. glucosyltransferase II (LPS core synthesis)
   UDP-glucose + galactosyl-glucosyl-inner core oligosaccharide lipid A <-> UDP + glucosyl-galactosyl-glucosyl-inner core oligosaccharide lipid A  (cytosol)
   Genes: INITIAL

294. glucosyltransferase III (LPS core synthesis)
   UDP-glucose + glucosyl-galactosyl-glucosyl-inner core oligosaccharide lipid A <-> UDP + glucosyl-glucosyl-galactosyl-glucosyl-inner core oligosaccharide lipid A  (cytosol)
   Genes: INITIAL

295. heptosyltransferase IV (LPS core synthesis)
   glucosyl-glucosyl-galactosyl-glucosyl-inner core oligosaccharide lipid A + ADP-L-glycero-D-manno-heptose <-> ADP + core oligosaccharide lipid A  (cytosol)
   Genes: INITIAL

296. NADPH:protein-disulfide oxidoreductase, EC 1.8.1.8
   Protein dithiol + NADP <-> Protein disulfide + NADPH + H+  (cytosol)
   Genes: peg_1461

297. 3-Oxooctodecanoyl-ACP:malonyl-[acyl-carrier-protein] C-acyltransferase (decarboxylating), EC 2.3.1.0
   Malonyl-acyl-carrierprotein- + hexadecanoyl-acp + H+ -> 3-Oxooctodecanoyl-ACP + ACP + CO2  (cytosol)
   Genes: peg_210 and peg_1844

298. 3-Hydroxyoctodecanoyl-ACP:NADP+ oxidoreductase, EC 1.1.1.0
   3-Oxooctodecanoyl-ACP + NADPH + H+ <-> 3-Hydroxyoctodecanoyl-ACP + NADP  (cytosol)
   Genes: peg_1849

299. trans-Octodec-2-enoyl-ACP hydro-lyase, EC 4.2.1.0
   3-Hydroxyoctodecanoyl-ACP <-> trans-Octodec-2-enoyl-ACP + H2O  (cytosol)
   Genes: peg_171

300. trans-Octodec-2-enoyl-ACP:NAD+ oxidoreductase (A-specific), EC 1.3.1.0
   trans-Octodec-2-enoyl-ACP + NADH + H+ -> Octodecanoyl-ACP + NAD  (cytosol)
   Genes: peg_319

301. rxn04133
   5-Hydroxyisourate + H2O -> (S)(+)-Allantoin_C4H6N4O3 + CO2  (cytosol)
   Genes: none (spontaneous)

302. rxn04132
   5-Hydroxyisourate + H2O -> (R)-Allantoin + CO2  (cytosol)
   Genes: none (spontaneous)

303. NCAIR synthetase and NCAIR mutase
   ATP + AIR + H2CO3 -> ADP + 5'-Phosphoribosyl-4-carboxy-5-aminoimidazole + Phosphate + H+  (cytosol)
   Genes: peg_1385 and peg_987

304. 2-Acetolactate methylmutase, EC 5.4.99.3
   ALCTT <-> 2-Oxo-3-hydroxyisovalerate  (cytosol)
   Genes: peg_1514

305. glycerol-3-phosphate acyltransferase (C18:0), EC 2.3.1.15
   Glycerol-3-phosphate + Octadecanoyl-ACP -> ACP + 1-octadecanoyl-sn-glycerol 3-phosphate  (cytosol)
   Genes: peg_1029 and peg_1841

306. glycerol-3-phosphate acyltransferase (C16:1), EC 2.3.1.15
   Hexadecenoyl-ACP + Glycerol-3-phosphate -> ACP + 1-hexadec-9-enoyl-sn-glycerol 3-phosphate  (cytosol)
   Genes: peg_1029 and peg_1841

307. glycerol-3-phosphate acyltransferase (C18:1), EC 2.3.1.15
   Glycerol-3-phosphate + Octadecenoyl-ACP -> 1-octadec-11-enoyl-sn-glycerol 3-phosphate + ACP  (cytosol)
   Genes: peg_1029 and peg_1841

308. MECDPDH
   2-C-methyl-D-erythritol2-4-cyclodiphosphate + NADH + H+ -> 1-Hydroxy-2-methyl-2-butenyl 4-diphosphate + H2O + NAD  (cytosol)
   Genes: peg_1263

309. glycerol-3-phosphate acyltransferase (C12:0), EC 2.3.1.15
   Glycerol-3-phosphate + Dodecanoyl-ACP -> 1-dodecanoyl-sn-glycerol 3-phosphate + ACP  (cytosol)
   Genes: peg_1029 and peg_1841

310. glycerol-3-phosphate acyltransferase (C14:1), EC 2.3.1.15
   Tetradecenoyl-ACP + Glycerol-3-phosphate -> ACP + 1-tetradec-7-enoyl-sn-glycerol 3-phosphate  (cytosol)
   Genes: peg_1029 and peg_1841

311. glycerol-3-phosphate acyltransferase (C14:0), EC 2.3.1.15
   Glycerol-3-phosphate + Myristoyl-ACP -> ACP + 1-tetradecanoyl-sn-glycerol 3-phosphate  (cytosol)
   Genes: peg_1029 and peg_1841

312. glycerol-3-phosphate acyltransferase (C16:0), EC 2.3.1.15
   Palmitoyl-ACP + Glycerol-3-phosphate -> ACP + 1-hexadecanoyl-sn-glycerol 3-phosphate  (cytosol)
   Genes: peg_1029 and peg_1841

313. DNA synthesis
   0.8807 TTP + 0.6692 dGTP + 0.6684 dCTP + 0.884 dATP <-> DNA + 3.1023 PPi  (cytosol)
   Genes: peg_110 or peg_1043 or peg_530 or peg_684 or peg_223 or peg_1334 or peg_1389 or peg_1620 or peg_642 or peg_203 or peg_524 or peg_1446 or peg_1545 or peg_1831 or peg_1478 or peg_1830 or peg_1758 or peg_1405

314. mRNA synthesis
   0.7706 ATP + 0.9496 GTP + 0.5853 CTP + 0.6331 UTP <-> mRNA + 2.9386 PPi  (cytosol)
   Genes: peg_1581 and peg_662 and peg_124 and peg_1497 and peg_1199 and peg_1833 and peg_1479 and peg_160 and peg_125 and peg_258 and peg_568

315. FACOAL140(ISO), EC 6.2.1.3
   ATP + H+ + fa1 + CoA -> fa1coa + PPi + AMP  (cytosol)
   Genes: peg_1230 or peg_1496

316. FACOAL150(anteiso), EC 6.2.1.3
   ATP + fa4 + H+ + CoA -> fa4coa + PPi + AMP  (cytosol)
   Genes: peg_1230 or peg_1496

317. FACOAL150(ISO), EC 6.2.1.3
   ATP + fa3 + H+ + CoA -> fa3coa + PPi + AMP  (cytosol)
   Genes: peg_1230 or peg_1496

318. Nitrous-oxide:(acceptor) oxidoreductase (NO-forming), EC 1.7.99.7
   2 NO + Quinol + H+ <-> H2O + Nitrous oxide + Chinone  (cytosol)
   Genes: peg_1562

319. FACOAL160(ISO), EC 6.2.1.3
   ATP + H+ + fa6 + CoA -> fa6coa + PPi + AMP  (cytosol)
   Genes: peg_1230 or peg_1496

320. FACOAL170(anteiso), EC 6.2.1.3
   ATP + fa12 + H+ + CoA -> fa12coa + PPi + AMP  (cytosol)
   Genes: peg_1230 or peg_1496

321. FACOAL170(ISO), EC 6.2.1.3
   ATP + fa11 + H+ + CoA -> fa11coa + PPi + AMP  (cytosol)
   Genes: peg_1230 or peg_1496

322. fumarate reductase, EC 1.3.99.1
   2-Demethylmenaquinol 8 + Fumarate <-> 2-Demethylmenaquinone 8 + Succinate  (cytosol)
   Genes: peg_921 and peg_922 and peg_923 and peg_920

323. fumarate reductase, EC 1.3.99.1
   Menaquinol 8 + Fumarate <-> Menaquinone 8 + Succinate  (cytosol)
   Genes: peg_921 and peg_922 and peg_923 and peg_920

324. Malate dehydrogenase (menaquinone 8 as acceptor), EC 1.1.99.16
   Menaquinone 8 + L-Malate -> Oxaloacetate + Menaquinol 8  (cytosol)
   Genes: peg_2018

325. L-Lactate dehydrogenase (menaquinone), EC 1.1.2.3
   Menaquinone 8 + L-Lactate -> Pyruvate + Menaquinol 8  (cytosol)
   Genes: peg_1327

326. dihydroorotic acid (menaquinone-8), EC 1.3.3.1
   Menaquinone 8 + S-Dihydroorotate -> Orotate + Menaquinol 8  (cytosol)
   Genes: peg_212

327. S-adenosylmethione:2-demethylmenaquinone methyltransferase
   S-Adenosyl-L-methionine + 2-Demethylmenaquinone 8 -> Menaquinone 8 + S-Adenosyl-homocysteine + H+  (cytosol)
   Genes: peg_719

328. Methyltransferase, EC 2.1.1.-
   S-Adenosyl-homocysteine + 5-Methyltetrahydropteroyltri-L-glutamate + H+ <-> S-Adenosyl-L-methionine + Tetrahydropteroyltri-L-glutamate  (cytosol)
   Genes: peg_916

329. Biotin synthase, EC 2.8.1.6
   S-Adenosyl-L-methionine + Dethiobiotin + S -> BIOT + L-Methionine + 5'-Deoxyadenosine + H+  (cytosol)
   Genes: peg_1144 or peg_1108

330. Sulfate adenyltransferase
   Sulfate + ATP + H2O + GTP <-> APS + GDP + Phosphate + PPi  (cytosol)
   Genes: peg_1152 or peg_1151 or peg_1116 or peg_1115

331. APSPTi, EC 1.8.4.10
   APS + trdrd -> trdox + Sulfite + AMP  (cytosol)
   Genes: peg_1153 or peg_1117

332. acyl-CoA dehydrogenase (tetradecanoyl-CoA)
   (2E)-Tetradecenoyl-CoA + NADH + H+ -> Myristoyl-CoA + NAD  (cytosol)
   Genes: peg_964

333. acyl-CoA dehydrogenase (dodecanoyl-CoA)
   (2E)-Dodecenoyl-CoA + NADH + H+ -> Lauroyl-CoA + NAD  (cytosol)
   Genes: peg_964

334. acyl-CoA dehydrogenase (decanoyl-CoA)
   (2E)-Decenoyl-CoA + NADH + H+ -> NAD + Decanoyl-CoA  (cytosol)
   Genes: peg_964

335. acyl-CoA dehydrogenase (octanoyl-CoA)
   (2E)-Octenoyl-CoA + NADH + H+ -> Octanoyl-CoA + NAD  (cytosol)
   Genes: peg_964

336. (S,S)-Butane-2,3-diol:NAD+ oxidoreductase
   (S,S)-2,3-Butanediol + NAD <-> NADH + (S)-Acetoin + H+  (cytosol)
   Genes: peg_582

337. aminopeptidase
   H2O + gly-pro-L -> L-Proline + Glycine + H+  (cytosol)
   Genes: peg_1362 or peg_2015

338. Ferrocytochrome-c:oxygen oxidoreductase, EC 1.7.2.1, 1.9.3.1
   O2 + 4 H+ + 4 Cytochrome c2+ <-> 2 H2O + 4 Cytochrome c3+  (cytosol)
   Genes: peg_1660 and peg_1662 and peg_1661

339. acyl-CoA dehydrogenase (hexadecanoyl-CoA)
   (2E)-Hexadecenoyl-CoA + NADH + H+ -> Palmitoyl-CoA + NAD  (cytosol)
   Genes: peg_964

340. palmitoyl-glycerol-3-phosphate O-acyltransferase, EC 2.3.1.15
   Glycerol-3-phosphate + Palmitoyl-CoA -> 1-hexadecanoyl-sn-glycerol 3-phosphate + CoA  (cytosol)
   Genes: peg_1029 and peg_1841

341. O-Succinylbenzoyl-CoA 1,4-dihydroxy-2-naphthoate-lyase, EC 4.1.3.36
   Succinylbenzoyl-CoA -> 1-4-Dihydroxy-2-naphthoate + CoA  (cytosol)
   Genes: GAP

342. hydrogen peroxide reductase (thioredoxin), EC 1.11.1.-
   trdrd + H2O2 -> 2 H2O + trdox  (cytosol)
   Genes: peg_6 or peg_1318

343. adenylate kinase (Inorganic triphosphate)
   Triphosphate + H+ + AMP <-> ADP + PPi  (cytosol)
   Genes: peg_799

344. Ferredoxin:NADP+ oxidoreductase, EC 1.18.1.2
   Reducedferredoxin + NADP + H+ <-> Oxidizedferredoxin + NADPH  (cytosol)
   Genes: peg_1395 or peg_1012

345. 2-octaprenyl-6-methoxyphenol hydroxylase
   O2 + 2-Octaprenyl-6-methoxyphenol -> H2O + 2-Octaprenyl-6-methoxy-1,4-benzoquinone  (cytosol)
   Genes: GAP

346. (S)-2-methylbutanoyl-CoA:oxygen 2,3-oxidoreductase, EC 1.3.99.2
   O2 + 2 2-Methylbutyryl-CoA -> 2 H2O + 2 Tiglyl-CoA  (cytosol)
   Genes: peg_964

347. Acetyl-CoA:carbon-dioxide ligase (ADP-forming), EC 6.4.1.2
   Acetyl-CoA + Carboxybiotin-carboxyl-carrier protein <-> Malonyl-CoA + Holo-[carboxylase]  (cytosol)
   Genes: peg_1102 or peg_1138 or peg_655

348. biotin-carboxyl-carrier-protein:carbon-dioxide ligase (ADP-forming), EC 6.3.4.14
   ATP + Holo-[carboxylase] + H2CO3 <-> ADP + Carboxybiotin-carboxyl-carrier protein + Phosphate + H+  (cytosol)
   Genes: peg_1791 and peg_1790 and peg_1999